One subsystem of KBase model GCF_000011305.1, a genome-scale metabolic model of Corynebacterium efficiens YS-314: 15 reactions and 23 genes.
The model file names no subsystems; reactions are grouped by the subsystem or pathway that their identifiers have in BiGG, VMH, KEGG or MetaCyc, so a group may be only a fragment of its pathway.

1. dihydrolipoylprotein:NAD+ oxidoreductase, EC 1.8.1.4
   NAD + Dihydrolipolprotein <=> NADH + H+ + Lipoylprotein  (cytosol)
   Genes: CE_RS03660 and CE_RS02115

2. ATP:L-aspartate 4-phosphotransferase, EC 2.7.2.4
   ATP + L-Aspartate <=> ADP + 4-Phospho-L-aspartate  (cytosol)
   Genes: CE_RS01370

3. L-Aspartate-4-semialdehyde:NADP+ oxidoreductase (phosphorylating), EC 1.2.1.11
   NADPH + H+ + 4-Phospho-L-aspartate => NADP + Phosphate + L-Aspartate4-semialdehyde  (cytosol)
   Genes: CE_RS01375

4. L-Homoserine:NAD+ oxidoreductase, EC 1.1.1.3
   NAD + L-Homoserine <=> NADH + H+ + L-Aspartate4-semialdehyde  (cytosol)
   Genes: CE_RS06475

5. L-Homoserine:NADP+ oxidoreductase, EC 1.1.1.3
   NADP + L-Homoserine <=> NADPH + H+ + L-Aspartate4-semialdehyde  (cytosol)
   Genes: CE_RS06475

6. ATP:(R)-glycerate 3-phosphotransferase, EC 2.7.1.31
   ATP + Glycerate <=> ADP + H+ + 3-Phosphoglycerate  (cytosol)
   Genes: CE_RS09855 and CE_RS01450

7. 3-Phospho-D-glycerate:NAD+ 2-oxidoreductase, EC 1.1.1.95
   NAD + 3-Phosphoglycerate <=> NADH + H+ + 3-Phosphonooxypyruvate  (cytosol)
   Genes: CE_RS00665 and CE_RS00675 and CE_RS11220 and CE_RS06910

8. 3-Phosphoserine:2-oxoglutarate aminotransferase, EC 2.6.1.52
   2-Oxoglutarate + phosphoserine <=> L-Glutamate + 3-Phosphonooxypyruvate  (cytosol)
   Genes: CE_RS04630

9. 5,10-Methylenetetrahydrofolate:glycine hydroxymethyltransferase, EC 2.1.2.1
   H2O + Glycine + 5-10-Methylenetetrahydrofolate <=> L-Serine + Tetrahydrofolate  (cytosol)
   Genes: CE_RS05395

10. L-serine hydro-lyase [adding 1-C-(indol-3-yl)glycerol 3-phosphate; L-tryptophan and glyceraldehyde-3-phosphate-forming], EC 4.2.1.20
   L-Serine + Indoleglycerol phosphate => H2O + L-Tryptophan + Glyceraldehyde3-phosphate  (cytosol)
   Genes: CE_RS14165 and CE_RS14195 and CE_RS14160

11. glycine:oxygen oxidoreductase (deaminating), EC 1.4.3.19, 1.4.3.2, 1.4.3.3
   H2O + O2 + Glycine => NH3 + H2O2 + Glyoxalate  (cytosol)
   Genes: CE_RS09635

12. ATP:L-homoserine O-phosphotransferase, EC 2.7.1.39
   ATP + L-Homoserine <=> ADP + H+ + O-Phospho-L-homoserine  (cytosol)
   Genes: CE_RS06480

13. O-phospho-L-homoserine phosphate-lyase (adding water;L-threonine-forming), EC 4.2.3.1, 4.2.99.2
   H2O + O-Phospho-L-homoserine => Phosphate + L-Threonine  (cytosol)
   Genes: CE_RS10520

14. L-threonine ammonia-lyase (2-oxobutanoate-forming), EC 4.3.1.19
   L-Threonine => NH3 + 2-Oxobutyrate  (cytosol)
   Genes: CE_RS10055

15. O-phospho-L-serine phosphohydrolase, EC 3.1.3.3
   H2O + phosphoserine => Phosphate + L-Serine  (cytosol)
   Genes: CE_RS02345 and CE_RS11960 and CE_RS01720

Genes: CE_RS03660, CE_RS02115, CE_RS01370, CE_RS09855, CE_RS01450, CE_RS05395, CE_RS09635, CE_RS06475, CE_RS01375, CE_RS10055, CE_RS06480, CE_RS02345, CE_RS11960, CE_RS01720, CE_RS10520, CE_RS00665, CE_RS00675, CE_RS11220, CE_RS06910, CE_RS14165, CE_RS14195, CE_RS14160, CE_RS04630

Subsystem: Glycine, serine and threonine metabolism